Ethylbenzene degradation in Pelagibacterium halotolerans (strain JCM 15775 / CGMCC 1.7692 / B2)
Subsystem of Path2Models BMID000000141594, a genome-scale metabolic model of Pelagibacterium halotolerans (strain JCM 15775 / CGMCC 1.7692 / B2). It holds 1 reaction and 2 genes.
The model assigns no subsystems; reactions are grouped by the KEGG pathway of their KEGG reaction, so a group may be only a fragment of its pathway. Arrows are two-way because the pipeline did not curate directions.

reaction | equation | compartment | EC | gene rule | PMID
MNXR59866_i: R05506 | CoA + 3-oxo-3-phenylpropionyl-CoA <=> acetyl-CoA(4-) + benzoyl-CoA | intracellular | 2.3.1.-, 2.3.1.16 | MetaCyc_GJXT_2312_MONOMER or MetaCyc_GJXT_2519_MONOMER | -

Genes: MetaCyc_GJXT_2312_MONOMER, MetaCyc_GJXT_2519_MONOMER